Glutamate metabolism in Sarcina nov ERR1022468
Subsystem of AGORA2 Sarcina nov ERR1022468, a genome-scale metabolic model of Sarcina nov ERR1022468, version 2.01. It holds 7 reactions and 14 genes.

- 4-Aminobutanoate + 2-Oxoglutarate <=> L-glutamate + Succinic semialdehyde in the cytosol. 4-aminobutyrate transaminase (EC 2.6.1.19), encoded by ERR1022468.contigs.RAST.CDS.2990.
- ATP + L-glutamate + Ammonium => ADP + L-glutamine + proton + hydrogenphosphate in the cytosol. Glutamine Synthetase (EC 6.3.1.2), encoded by ERR1022468.contigs.RAST.CDS.3254 or ERR1022468.contigs.RAST.CDS.3522 or ERR1022468.contigs.RAST.CDS.3523.
- L-glutamine + Water => L-glutamate + Ammonium in the cytosol. glutaminase (EC 1.4.1.13, 1.4.7.1, 3.5.1.2, 3.5.1.38, 4.3.3.6, 6.3.4.2, 6.3.5.2, 6.3.5.4, 6.3.5.5), encoded by ERR1022468.contigs.RAST.CDS.1746 or ERR1022468.contigs.RAST.CDS.380.
- L-glutamate + Water + Nicotinamide adenine dinucleotide phosphate <=> 2-Oxoglutarate + proton + Nicotinamide adenine dinucleotide phosphate - reduced + Ammonium in the cytosol. glutamate dehydrogenase (NADP) (EC 1.4.1.4), encoded by ERR1022468.contigs.RAST.CDS.3197.
- 2-Oxoglutarate + D-alanine <=> D-Glutamate + Pyruvate in the cytosol. D-alanine transaminase (EC 2.6.1.21), encoded by ERR1022468.contigs.RAST.CDS.3061.
- D-Glutamate <=> L-glutamate in the cytosol. glutamate racemase (EC 5.1.1.3), encoded by ERR1022468.contigs.RAST.CDS.544.
- 2 L-glutamate + Nicotinamide adenine dinucleotide phosphate <=> 2-Oxoglutarate + L-glutamine + proton + Nicotinamide adenine dinucleotide phosphate - reduced in the cytosol. L-Glutamate:NADP+ oxidoreductase (transaminating) (EC 1.4.1.13), encoded by (ERR1022468.contigs.RAST.CDS.1944 or ERR1022468.contigs.RAST.CDS.3639) and (ERR1022468.contigs.RAST.CDS.3050 or ERR1022468.contigs.RAST.CDS.3640 or ERR1022468.contigs.RAST.CDS.423).

Genes: ERR1022468.contigs.RAST.CDS.2990, ERR1022468.contigs.RAST.CDS.3061, ERR1022468.contigs.RAST.CDS.3254, ERR1022468.contigs.RAST.CDS.3522, ERR1022468.contigs.RAST.CDS.3523, ERR1022468.contigs.RAST.CDS.3197, ERR1022468.contigs.RAST.CDS.1746, ERR1022468.contigs.RAST.CDS.380, ERR1022468.contigs.RAST.CDS.1944, ERR1022468.contigs.RAST.CDS.3639, ERR1022468.contigs.RAST.CDS.3050, ERR1022468.contigs.RAST.CDS.3640, ERR1022468.contigs.RAST.CDS.423, ERR1022468.contigs.RAST.CDS.544